Ubiquinone and other terpenoid-quinone biosynthesis in Prevotella sp. CAG:604 (metagenomic species pangenome msp_0091)
Subsystem of Gut microbiome atlas model msp_0091, a genome-scale metabolic model of Prevotella sp. CAG:604 (metagenomic species pangenome msp_0091). It holds 14 reactions.
The model file names no subsystems; reactions are grouped by the subsystem or pathway that their identifiers have in BiGG, VMH, KEGG or MetaCyc, so a group may be only a fragment of its pathway.

reaction | equation | compartment | EC | gene rule | PMID
L-Tyrosine:2-oxoglutarate aminotransferase | 2-Oxoglutarate + L-Tyrosine ⇌ L-Glutamate + p-hydroxyphenylpyruvate | cytosol | 2.6.1.1, 2.6.1.1, 2.6.1.9, 2.6.1.5, 2.6.1.57, 2.6.1.9 | - | -
Chorismate hydroxymutase | Chorismate ⇌ Isochorismate | cytosol | 5.4.4.2, 5.4.99.6 | - | -
2-succinyl-5-enolpyruvyl-6-hydroxy-3-cyclohexene-1-carboxylate | 2-Oxoglutarate + H+ + Isochorismate → CO2 + 2-Succinyl-5-enolpyruvyl-6-hydroxy-3-cyclohexene-1-carboxylate | cytosol | 2.2.1.9 | - | -
O-succinylbenzoate-CoA synthase | SHCHC → H2O + Succinylbenzoate | cytosol | 4.2.1.-, 4.2.1.113 | - | -
O-Succinylbenzoate:CoA ligase (AMP-forming) | ATP + CoA + H+ + Succinylbenzoate → PPi + AMP + Succinylbenzoyl-CoA | cytosol | 6.2.1.26 | - | -
rxn05024 | H+ + Succinylbenzoyl-CoA → H2O + 1,4-Dihydroxy-2-naphthoyl-CoA | cytosol | 4.1.3.36 | - | -
rxn05023 | H2O + 1,4-Dihydroxy-2-naphthoyl-CoA → CoA + H+ + 1-4-Dihydroxy-2-naphthoate | cytosol | 3.1.2.- | - | -
rxn04673 | 1-4-Dihydroxy-2-naphthoate + Phytyl diphosphate → CO2 + PPi + H+ + Demethylphylloquinone | cytosol | 2.5.1.- | - | -
rxn04674 | S-Adenosyl-L-methionine + Demethylphylloquinone → S-Adenosyl-homocysteine + H+ + Vitamin K1 | cytosol | 2.1.1.- | - | -
3-demethylubiquinone-9 3-o-methyltransferase | S-Adenosyl-L-methionine + 2-Octaprenyl-3-methyl-5-hydroxy-6-methoxy-1,4-benzoquinone ⇌ S-Adenosyl-homocysteine + Ubiquinone-8 | cytosol | 2.1.1.64 | - | -
S-adenosyl-L-methionine:3-polyprenylcatechol 1-O-methyltransferase | S-Adenosyl-L-methionine + 3-Polyprenylcatechol ⇌ S-Adenosyl-homocysteine + 2-Polyprenyl-6-methoxyphenol | cytosol | 2.1.1.- | - | -
2-octaprenyl-6-hydroxyphenol methylase | S-Adenosyl-L-methionine + 2-Octaprenyl-6-hydroxyphenol → S-Adenosyl-homocysteine + H+ + 2-Octaprenyl-6-methoxyphenol | cytosol | 2.1.1.64 | - | -
rxn03397 | S-Adenosyl-L-methionine + 2-Octaprenyl-6-methoxy-1,4-benzoquinone → S-Adenosyl-homocysteine + H+ + 2-Octaprenyl-3-methyl-6-methoxy-1,4-benzoquinone | cytosol | 2.1.1.- | - | -
s-adenosylmethione:2-demethylmenaquinol methyltransferase | S-Adenosyl-L-methionine + H+ + 2dmmq7 → S-Adenosyl-homocysteine + mql7 | cytosol | 2.1.1.- | - | -